1496.16373.PATRIC.KEGGprot.bhi (csbl/cdifficile_diet_interactions): Methane metabolism
Organism: an organism or community that the file does not name
15 reactions and 30 genes.
The model file names no subsystems; reactions are grouped by the subsystem or pathway that their identifiers have in BiGG, VMH, KEGG or MetaCyc, so a group may be only a fragment of its pathway.
Identifiers like cdf:CD630_01740 are KEGG genes, often of other species, which seem to stand in for this genome's matching genes.

- CO2 + 3 H+ + Reducedferredoxin <=> CO + H2O + Oxidizedferredoxin in the cytosol. carbon-monoxide,water:ferredoxin oxidoreductase (EC 1.2.7.4), encoded by cdf:CD630_01740 or tfr:BR63_06570 or cdf:CD630_07160 or cdf:CD630_01750 or dhy:DESAM_22496.
- 5-Methyl-H4MPT + CoA + CO => H4MPT + Acetyl-CoA + H+ in the cytosol. Carbon Monoxide Dehydrogenase/Acetyl-Coa Synthase (Codh/Acs) (EC 1.2.7.4, 1.2.99.2, 2.1.1.-), encoded by cdf:CD630_07260 or cdf:CD630_07250.
- L-Serine + H4MPT <=> 5,10-Methylenetetrahydromethanopterin + H2O + Glycine in the cytosol. 5,10-methylenetetrahydromethanopterin:glycine hydroxymethyltransferase (EC 2.1.2.-, 2.1.2.1), encoded by cdf:CD630_28340 or cdf:CD630_27260 or fnc:HMPREF0946_01282.
- Formylmethanofuran + H2O <=> Methanofuran + Formate in the cytosol. rxn07849 (EC 1.2.99.5), encoded by pdc:CDIF630_00293 or dth:DICTH_1969 or dfl:DFE_1350.
- NADP + Formate => NADPH + CO2 in the cytosol. Formate dehydrogenase (NADP+) (EC 1.17.1.10, 1.2.1.43), encoded by psel:GM415_12865 or chy:CHY_0733.
- D-arabino-6-Phospho-hex-3-ulose <=> D-fructose-6-phosphate in the cytosol. D-Arabino-Hex-3-Ulose-6-Phosphate Isomerase (EC 5.3.1.27), encoded by mfv:Mfer_1158 or ast:Asulf_00165.
- ATP + D-fructose-6-phosphate <=> ADP + H+ + D-fructose-1,6-bisphosphate in the cytosol. Phosphofructokinase (EC 2.7.1.11), encoded by cdf:CD630_33950 or pdc:CDIF630_03359 or cdf:CD630_31100.
- Glycerone-phosphate + Glyceraldehyde3-phosphate <=> D-fructose-1,6-bisphosphate in the cytosol. Fructose-Bisphosphate Aldolase, Putative (EC 4.1.2.13), encoded by cdf:CD630_04030 or cdf:CD630_31350.
- H2O + D-fructose-1,6-bisphosphate <=> Phosphate + D-fructose-6-phosphate in the cytosol. Fructose-1,6-Bisphosphatase, Putative / D-Fructose-1,6-Bisphosphate 1-Phosphohydrolase, Putative / Fbpase, Putative (EC 3.1.3.11), encoded by cdf:CD630_11910.
- 7,8-didemethyl-8-hydroxy-5-deazariboflavin + lactyl-(2)-diphospho-(5')-guanosine => 10-[(2S,3S,4R)-5-{[(1S)-1-carboxylatoethyl phosphonato]oxy}-2,3,4-trihydroxypentyl]-8-hydroxy- 2,4-dioxo-2H,3H,4H,10H-pyrimido[4,5-b]quinolin-3-ide + H+ + GMP in the cytosol. (2S)-Lactyl-2-Diphospho-5'-Guanosine:7,8-Didemethyl-8-Hydroxy-5-Deazariboflavin Lactylphosphotransferase (EC 2.7.8.28), encoded by mfv:Mfer_0319.
- L-Glutamate + GTP + 10-[(2S,3S,4R)-5-{[(1S)-1-carboxylatoethyl phosphonato]oxy}-2,3,4-trihydroxypentyl]-8-hydroxy- 2,4-dioxo-2H,3H,4H,10H-pyrimido[4,5-b]quinolin-3-ide => Coenzyme F420-1 + Phosphate + GDP + H+ in the cytosol. L-glutamate:coenzyme F420-0 ligase (GDP-forming) (EC 6.3.2.31), encoded by rxy:Rxyl_0973 or mst:Msp_1402 or kbs:EPA93_18905.
- Coenzyme F420-1 + L-Glutamate + GTP => Coenzyme F420 + Phosphate + GDP + H+ in the cytosol. L-glutamate:coenzyme F420-1 ligase (GDP-forming) (EC 6.3.2.34), encoded by rxy:Rxyl_0973 or mst:Msp_1402 or kbs:EPA93_18905.
- CoM-S-S-CoB + Dihydromethanophenazine <=> HTP + Methanophenazine + CoM in the cytosol. Coenzyme B:coenzyme M:methanophenazine oxidoreductase (EC 1.8.98.1), encoded by mhaz:BHR79_08975.
- (CH3)2NH + CoM <=> Methyl CoM + Methanamine in the cytosol. dimethylamine:5-hydroxybenzimidazolylcobamide Co-methyltransferase (EC 2.1.1.249), encoded by psor:RSJ16_09065.
- Methanamine + L-Glutamate <=> N-Methyl-L-glutamate + NH3 in the cytosol. Methylamine:L-glutamate N-methyltransferase (EC 2.1.1.21), encoded by pdc:CDIF630_00947.

Genes: cdf:CD630_01740, tfr:BR63_06570, cdf:CD630_07160, cdf:CD630_01750, dhy:DESAM_22496, cdf:CD630_07260, cdf:CD630_07250, pdc:CDIF630_00293, dth:DICTH_1969, dfl:DFE_1350, mfv:Mfer_1158, ast:Asulf_00165, psel:GM415_12865, chy:CHY_0733, mfv:Mfer_0319, cdf:CD630_28340, cdf:CD630_27260, fnc:HMPREF0946_01282, pdc:CDIF630_00947, cdf:CD630_33950, pdc:CDIF630_03359, cdf:CD630_31100, rxy:Rxyl_0973, mst:Msp_1402, kbs:EPA93_18905, psor:RSJ16_09065, mhaz:BHR79_08975, cdf:CD630_04030, cdf:CD630_31350, cdf:CD630_11910